ST32111_grampos_2022gapclosed (jeremymchacon/comets_protocols): Butanoate metabolism
Organism: an organism or community that the file does not name
4 reactions and 7 genes.
The model file names no subsystems; reactions are grouped by the subsystem or pathway that their identifiers have in BiGG, VMH, KEGG or MetaCyc, so a group may be only a fragment of its pathway.

1. R R  butanediol dehydrogenase, EC 1.1.1.4
   NAD+ + R R 2 3 Butanediol ⇌ H+ + NADH + R Acetoin  (cytosol)
   Genes: ST2785559570

2. Acetoin dehydrogenase, EC 1.1.1.303
   NAD+ + R Acetoin → H+ + NADH + Diacetyl  (cytosol)
   Genes: ST2785554284

3. Acetoin dehydrogenase
   NADP+ + R Acetoin → H+ + NADPH + Diacetyl  (cytosol)
   Genes: ST2785554284

4. HCO3 equilibration reaction, EC 4.2.1.1
   CO2 + H2O ⇌ H+ + Bicarbonate  (cytosol)
   Genes: G_ST2785553621 or ST2785553747 or ST2785556110 or ST2785557941 or ST2785559190 (can also be spontaneous)